Reactions with no subsystem in Cohnella laeviribosi DSM 21336
Subsystem of EMBL GEMs Cohnella laeviribosi DSM 21336, a genome-scale metabolic model of Cohnella laeviribosi DSM 21336. It holds 17 reactions and 12 genes.

reaction | equation | compartment | EC | gene rule | PMID
Cysteine transaminase irreversible | L-Glutamate + Mercaptopyruvate -> 2-Oxoglutarate + L-Cysteine | cytosol | 2.6.1.3 | - | -
Cysteine lyase (nadph) | L-Cysteine + H+ + NADPH -> L-Alanine + Hydrogen sulfide + NADP+ | cytosol | - | WP_019004979.1 | -
Biomass reaction | 0.000215957 10-Formyltetrahydrofolate + 0.497466 L-Alanine + 0.000215957 S-Adenosyl-L-methionine + 0.286451 L-Arginine + 0.233442 L-Asparagine + 0.233442 L-Aspartate + 52.4155 ATP + 0.00504062 Calcium + 0.00504062 Chloride + 0.000557809 CoA + 9.68419e-05 Co2+ + 0.129292 CTP + 0.000686609 Cu2+ + 0.0886878 L-Cysteine + 0.0253397 DATP + 0.0261638 DCTP + 0.0261638 DGTP + 0.0253397 DTTP + 0.000215957 FAD + 0.00650293 Fe2+ + 0.00756142 Fe3+ + 0.254849 L-Glutamine + 0.254849 L-Glutamate + 0.59329 Glycine + 0.208303 GTP + 47.0666 H2O + 0.0917461 L-Histidine + 0.281354 L-Isoleucine + 0.189029 Potassium + 0.436303 L-Leucine + 0.332324 L-Lysine + 0.148832 L-Methionine + 0.00840103 Magnesium + 0.000215957 5,10-Methylenetetrahydrofolate + 0.000669178 Mn2+ + 9.68419e-05 Menaquinol 8 + 0.00177318 NAD+ + 0.000432883 NADP+ + 0.179414 L-Phenylalanine + 0.214074 L-Proline + 0.000215957 Pyridoxal 5'-phosphate + 0.000215957 Riboflavin + 0.208977 L-Serine + 0.004201 Sulfate + 0.000215957 5,6,7,8-Tetrahydrofolate + 0.000215957 Thiamine diphosphate + 0.245675 L-Threonine + 0.0550478 L-Tryptophan + 0.133541 L-Tyrosine + 0.0968419 Undecaprenyl-diphospho-N-acetylmuramoyl-(N-acetylglucosamine)-L-ala-D-glu-meso-2,6-diaminopimeloyl-D-ala-D-ala + 0.139553 UTP + 0.409798 L-Valine + 0.000330231 Zinc -> 52.2462 ADP + 52.2462 H+ + 52.242 Phosphate + 0.749462 Diphosphate | cytosol | - | - | -
SCYSSL | 2 Reduced glutathione + S-Sulfo-L-cysteine <-> L-Cysteine + Oxidized glutathione + H+ + Sulfite | cytosol | - | - | -
O succinylhomoserine lyase  L cysteine | L-Cysteine + O-Succinyl-L-homoserine -> H+ + Succinate + L Cystathionine | cytosol | - | WP_019005027.1 | -
Cystathionine g lyase | H2O + L Cystathionine -> 2-Oxobutanoate + L-Cysteine + Ammonium | cytosol | - | WP_019005027.1 | -
Cystathionine b lyase | H2O + L Cystathionine -> L-Homocysteine + Ammonium + Pyruvate | cytosol | - | WP_019005026.1 | -
3 hydroxyacyl CoA dehydratase  3 hydroxydodecanoyl CoA | (S)-3-Hydroxydodecanoyl-CoA <-> H2O + Trans Dodec 2 enoyl CoA | cytosol | - | - | -
Glutathione peroxidase | Oxidized glutathione + 2 H2O <-> 2 Reduced glutathione + Hydrogen peroxide | extracellular space | - | WP_019006510.1 | -
3 hydroxyacyl CoA dehydrogenase  acetoacetyl CoA | Acetoacetyl-CoA + H+ + NADH <-> NAD+ + S 3 Hydroxybutyryl CoA | cytosol | - | WP_019004004.1 or WP_019005420.1 | -
3 hydroxyacyl CoA dehydratase  3 hydroxybutanoyl CoA | S 3 Hydroxybutyryl CoA <-> Crotonoyl-CoA + H2O | cytosol | - | - | -
IMP cyclohydrolase | 5-Formamido-1-(5-phospho-D-ribosyl)imidazole-4-carboxamide -> H2O + IMP | cytosol | 3.5.4.10 | WP_019006563.1 | -
Acetohydroxy acid isomeroreductase | (S)-2-Acetolactate + H+ + NADPH -> (R)-2,3-Dihydroxy-3-methylbutanoate + NADP+ | cytosol | 1.1.1.86 | WP_019005124.1 | -
Methylmalonate semialdehyde dehydrogenase | CoA + NAD+ + 2R 2 Methyl 3 oxopropanoate -> CO2 + NADH + Propanoyl-CoA | cytosol | - | WP_019006919.1 | -
Nicotinate phosphoribosyltransferase | Nicotinate D-ribonucleotide + Diphosphate <-> H+ + Nicotinate + 5-Phospho-alpha-D-ribose 1-diphosphate | cytosol | - | WP_019003842.1 | -
Phosphoglycerate kinase | 3-Phospho-D-glyceroyl phosphate + ADP <-> 3-Phospho-D-glycerate + ATP | cytosol | - | WP_019004903.1 | -
Phosphoglycerate mutase | 3-Phospho-D-glycerate <-> D-Glycerate 2-phosphate | cytosol | 5.4.2.12 | WP_019004905.1 | -

Genes: WP_019004979.1, WP_019005027.1, WP_019005026.1, WP_019006510.1, WP_019004004.1, WP_019005420.1, WP_019006563.1, WP_019005124.1, WP_019006919.1, WP_019003842.1, WP_019004903.1, WP_019004905.1